Transport, Inner Membrane in an organism or community that the file does not name
Subsystem of bin42.mdl (vicru93/Community-scale-metabolic-modelling-in-AD), a genome-scale metabolic model of an organism or community that the file does not name. It holds 12 reactions and 9 genes.
The model file names no subsystems; reactions are grouped by the subsystem or pathway that their identifiers have in BiGG, VMH, KEGG or MetaCyc, so a group may be only a fragment of its pathway.

1. Na+/Proline-L symporter
   L-Proline [extracellular space] + Na+ [extracellular space] <=> L-Proline [cytosol] + Na+ [cytosol]
   Genes: bin42.fa_assembly.RAST.CDS.197 and bin42.fa_assembly.RAST.CDS.197_mRNA

2. D-glucosamine transport via PEP:Pyr PTS
   Phosphoenolpyruvate [cytosol] + GLUM [extracellular space] <=> Pyruvate [cytosol] + D-Glucosamine phosphate [cytosol]
   Genes: bin42.fa_assembly.RAST.CDS.573_mRNA and bin42.fa_assembly.RAST.CDS.573

3. maltose transport via PEP:Pyr PTS
   Phosphoenolpyruvate [cytosol] + Maltose [extracellular space] <=> Pyruvate [cytosol] + maltose-6-phosphate [cytosol]
   Genes: bin42.fa_assembly.RAST.CDS.573_mRNA and bin42.fa_assembly.RAST.CDS.573

4. Galactitol transport via PEP:Pyr PTS
   Phosphoenolpyruvate [cytosol] + Dulcose [extracellular space] <=> Pyruvate [cytosol] + Galactitol 1-phosphate [cytosol]
   Genes: bin42.fa_assembly.RAST.CDS.573_mRNA and bin42.fa_assembly.RAST.CDS.573

5. N-Acetyl-D-glucosamine transport via PEP:Pyr PTS
   Phosphoenolpyruvate [cytosol] + N-Acetyl-D-glucosamine [extracellular space] <=> Pyruvate [cytosol] + N-Acetyl-D-glucosamine 6-phosphate [cytosol]
   Genes: bin42.fa_assembly.RAST.CDS.573_mRNA and bin42.fa_assembly.RAST.CDS.573

6. arbutin transport via PEP:Pyr PTS
   Phosphoenolpyruvate [cytosol] + Ursin [extracellular space] <=> Pyruvate [cytosol] + Arbutin-6P [cytosol]
   Genes: bin42.fa_assembly.RAST.CDS.573_mRNA and bin42.fa_assembly.RAST.CDS.573

7. D-mannose transport via PEP:Pyr PTS
   Phosphoenolpyruvate [cytosol] + D-Mannose [extracellular space] <=> Pyruvate [cytosol] + D-mannose-6-phosphate [cytosol]
   Genes: bin42.fa_assembly.RAST.CDS.573_mRNA and bin42.fa_assembly.RAST.CDS.573

8. spermidine transport via ABC system, EC 3.6.3.31
   H2O [cytosol] + ATP [cytosol] + Spermidine [extracellular space] => ADP [cytosol] + Phosphate [cytosol] + H+ [cytosol] + Spermidine [cytosol]
   Genes: bin42.fa_assembly.RAST.CDS.1021 and bin42.fa_assembly.RAST.CDS.1021_mRNA

9. D-glucose transport via PEP:Pyr PTS
   D-Glucose [extracellular space] + Phosphoenolpyruvate [cytosol] => Pyruvate [cytosol] + D-glucose-6-phosphate [cytosol]
   Genes: bin42.fa_assembly.RAST.CDS.573_mRNA and bin42.fa_assembly.RAST.CDS.573

10. Adenosylcobalamin transport via ABC system (periplasm), EC 3.6.3.33
   H2O [cytosol] + ATP [cytosol] + Calomide [extracellular space] => ADP [cytosol] + Phosphate [cytosol] + H+ [cytosol] + Calomide [cytosol]
   Genes: bin42.fa_assembly.RAST.CDS.1591

11. D-alanyl-D-alanine (DalaDala) transport via ABC system (periplasm), EC 3.6.3.23
   H2O [cytosol] + ATP [cytosol] + Ala-Ala [extracellular space] => ADP [cytosol] + Phosphate [cytosol] + H+ [cytosol] + Ala-Ala [cytosol]
   Genes: bin42.fa_assembly.RAST.CDS.2610_mRNA and bin42.fa_assembly.RAST.CDS.2610

12. Cob(1)alamin transport via ABC system (periplasm), EC 3.6.3.33
   H2O [cytosol] + ATP [cytosol] + Cbl [extracellular space] => ADP [cytosol] + Phosphate [cytosol] + H+ [cytosol] + Cbl [cytosol]
   Genes: bin42.fa_assembly.RAST.CDS.1591

Genes: bin42.fa_assembly.RAST.CDS.197, bin42.fa_assembly.RAST.CDS.197_mRNA, bin42.fa_assembly.RAST.CDS.573_mRNA, bin42.fa_assembly.RAST.CDS.573, bin42.fa_assembly.RAST.CDS.1021, bin42.fa_assembly.RAST.CDS.1021_mRNA, bin42.fa_assembly.RAST.CDS.1591, bin42.fa_assembly.RAST.CDS.2610_mRNA, bin42.fa_assembly.RAST.CDS.2610